blankName (saracardoso/Metabolic_Models): Histidine metabolism
Organism: Homo sapiens
15 reactions and 45 genes.

1. MAR04658, EC 2.1.2.5
   5-formiminotetrahydrofolate + glutamate -> H+ + N-formimino-L-glutamate + THF  (cytosol)
   Genes: FTCD
   Evidence: PMID 10773664, 13672973, 14697341, 15272307, 7050870, 9677387 Closed in the default model.

2. Formation of homocarnosine (MAR04606), EC 6.3.2.11
   4-aminobutyrate + ATP + histidine -> AMP + H+ + homocarnosine + PPi  (cytosol)
   Genes: CARNS1
   Evidence: PMID 448355, 487087 Closed in the default model.

3. Hydrolysis of homocarnosine (MAR04607), EC 3.4.13.18, 3.4.13.20
   H2O + homocarnosine -> 4-aminobutyrate + histidine  (cytosol)
   Genes: CNDP2 or CNDP1
   Evidence: PMID 2334521, 4026801 Closed in the default model.

4. MAR04428, EC 4.1.1.22, 4.1.1.28
   H+ + histidine -> CO2 + histamine  (cytosol)
   Genes: DDC or HDC
   Evidence: PMID 11513473, 6778871 Closed in the default model.

5. MAR04429, EC 2.1.1.8
   histamine + SAM -> H+ + N-methylhistamine + SAH  (cytosol)
   Genes: HNMT

6. MAR04430, EC 1.4.3.4
   H2O + N-methylhistamine + O2 -> H+ + H2O2 + methylimidazole-acetaldehyde + NH3  (cytosol)
   Genes: AOC1 or MAOB or AOC3 or AOC2 or MAOA

7. MAR04431, EC 1.2.1.5
   H2O + methylimidazole-acetaldehyde + NAD+ -> 2 H+ + methylimidazoleacetic acid + NADH  (cytosol)
   Genes: ALDH3B1 or ALDH3A1 or ALDH3B2 or ALDH1A3

8. MAR08783, EC 1.4.3.6, 1.4.3.21, 1.4.3.22
   H2O + histamine + O2 -> H+ + H2O2 + imidazole-4-acetaldehyde + NH3  (cytosol)
   Genes: AOC1 or AOC3 or AOC2

9. MAR08784, EC 1.2.1.3
   H2O + imidazole-4-acetaldehyde + NAD+ -> 2 H+ + imidazole-4-acetate + NADH  (cytosol)
   Genes: ALDH3A2 or ALDH2 or ALDH1B1 or ALDH9A1 or ALDH7A1

10. MAR04437, EC 4.3.1.3
   histidine -> H+ + NH3 + urocanate  (cytosol)
   Genes: HAL
   Evidence: PMID 9432011

11. MAR04712, EC 4.2.1.49
   H2O + urocanate -> 4-imidazolone-5-propanoate  (cytosol)
   Genes: UROC1
   Evidence: PMID 14702039 Closed in the default model.

12. MAR04660, EC 3.5.2.7
   4-imidazolone-5-propanoate + H2O -> H+ + N-formimino-L-glutamate  (cytosol)
   Genes: AMDHD1
   Evidence: PMID 13739526, 13914653 Closed in the default model.

13. Formation of Methyl-Histidine (MAR09939), EC 2.1.1.-
   histidine + SAM <-> H+ + SAH + 3-Methylhistidine  (cytosol)
   Evidence: PMID 21962087

14. MAR05338, EC 2.3.1.199
   acetyl-CoA + S-[2-carboxy-1-(1H-imidazol-4-yl)ethyl]-L-cysteine -> CoA + H+ + N-acetyl-S-[2-carboxy-1-(1H-imidazol-4-yl)ethyl]-L-cysteine  (cytosol)
   Genes: ELOVL5 or ELOVL1 or ELOVL4 or ELOVL3 or ELOVL7 or ELOVL6 or ELOVL2
   Evidence: PMID 8898873, 11669511 Closed in the default model.

15. MAR05339, EC 3.5.1.-
   H2O + N-acetyl-S-[2-carboxy-1-(1H-imidazol-4-yl)ethyl]-L-cysteine -> acetate + S-[2-carboxy-1-(1H-imidazol-4-yl)ethyl]-L-cysteine  (cytosol)
   Genes: SIRT2 or SIRT6 or ACER3 or SIRT1 or SIRT5 or OARD1 or ACY3 or MACROD1 or NAAA or SIRT3 or NTAQ1 or NTAN1 or MACROD2 or SIRT7
   Evidence: PMID 11669511, 8898873 Closed in the default model.